Xylan Metabolism in an organism or community that the file does not name
Subsystem of SRR9205598.asm1 (Gibbons-Lab/2021_microbiome_course_data), a genome-scale metabolic model of an organism or community that the file does not name. It holds 5 reactions and 4 genes.
The model file names no subsystems; reactions are grouped by the subsystem or pathway that their identifiers have in BiGG, VMH, KEGG or MetaCyc, so a group may be only a fragment of its pathway.

1. Alpha-glucuronidase, de-branching xylan (GLCURS1)
   H2O + Xylan (4 backbone units, 1 glcur side chain) ⇌ D-Glucuronate + Xylotetraose  (cytosol)
   Genes: k141_162_42

2. Exo-xylosidase (XYLOS1)
   3 H2O + Xylotetraose ⇌ 4 D-Xylose  (cytosol)
   Genes: k141_116_11 or k141_47_164

3. Exo-xylosidase (XYLOS2)
   2 H2O + Xylotriose ⇌ 3 D-Xylose  (cytosol)
   Genes: k141_116_11 or k141_47_164

4. Exo-xylosidase (XYLOS3)
   H2O + Xylobiose ⇌ 2 D-Xylose  (cytosol)
   Genes: k141_116_11 or k141_47_164

5. Xylanase (endo-acting) (extracellular) (XYLe)
   H2O + Xylan (8 backbone units, 2 glcur side chain) → 2 Xylan (4 backbone units, 1 glcur side chain)  (extracellular space)
   Genes: k141_162_40